One subsystem of BiGGr 562_58144, a genome-scale metabolic model of Escherichia coli (genome 562.58144): 24 reactions and 24 genes.
The model file names no subsystems; reactions are grouped by the subsystem or pathway that their identifiers have in BiGG, VMH, KEGG or MetaCyc, so a group may be only a fragment of its pathway.

1. 3-deoxy-D-arabino-heptulosonate 7-phosphate synthetase, EC 2.5.1.54
   D-erythrose 4-phosphate(2-) + H2O + phosphonatoenolpyruvate → 7-phospho-2-dehydro-3-deoxy-D-arabino-heptonate + phosphate  (cytosol)
   Genes: MBHGLPMA_03357 or MBHGLPMA_01367 or MBHGLPMA_02424

2. 3-dehydroquinate synthase, EC 4.2.3.4
   7-phospho-2-dehydro-3-deoxy-D-arabino-heptonate → 3-dehydroquinate + phosphate  (cytosol)
   Genes: MBHGLPMA_00362

3. 3-dehydroquinate dehydratase, irreversible, EC 4.2.1.10
   3-dehydroquinate → 3-dehydroshikimate + H2O  (cytosol)
   Genes: MBHGLPMA_02412

4. shikimate dehydrogenase, EC 1.1.1.25, 1.1.1.282
   3-dehydroshikimate + hydron + NADPH(4-) ⇌ NADP(3-) + shikimate  (cytosol)
   Genes: MBHGLPMA_00456 or MBHGLPMA_02411

5. Quinate dehydrogenase (NADP)
   NADP(3-) + (-)-quinic acid → 3-dehydroquinate + 2 hydron + NADPH(4-)  (cytosol)
   Genes: MBHGLPMA_02411

6. indole-3-glycerol-phosphate synthase, EC 4.1.1.48
   1-(2-carboxylatophenylamino)-1-deoxy-D-ribulose 5-phosphate(3-) + hydron → (1S,2R)-1-C-(indol-3-yl)glycerol 3-phosphate(2-) + CO2 + H2O  (cytosol)
   Genes: MBHGLPMA_01980

7. tryptophan synthase (indoleglycerol phosphate), EC 4.1.2.8, 4.2.1.20
   (1S,2R)-1-C-(indol-3-yl)glycerol 3-phosphate(2-) → glyceraldehyde 3-phosphate(2-) + 3H-indole  (cytosol)
   Genes: MBHGLPMA_01978 and MBHGLPMA_01979

8. Tryptophanase (L-tryptophan), EC 4.1.99.1
   H2O + L-tryptophan zwitterion ⇌ 3H-indole + ammonium + pyruvate  (cytosol)
   Genes: MBHGLPMA_04568

9. tryptophan synthase (indole), EC 4.2.1.122, 4.2.1.20
   3H-indole + L-serine → H2O + L-tryptophan zwitterion  (cytosol)
   Genes: MBHGLPMA_01978 and MBHGLPMA_01979

10. tryptophan synthase (indoleglycerol phosphate), EC 4.2.1.20
   (1S,2R)-1-C-(indol-3-yl)glycerol 3-phosphate(2-) + L-serine → glyceraldehyde 3-phosphate(2-) + H2O + L-tryptophan zwitterion  (cytosol)
   Genes: MBHGLPMA_01978 and MBHGLPMA_01979

11. prephenate dehydratase, EC 4.2.1.51, 4.2.1.91
   hydron + prephenate(2-) → CO2 + H2O + keto-phenylpyruvate  (cytosol)
   Genes: MBHGLPMA_03355

12. phenylalanine transaminase, EC 2.6.1.1, 2.6.1.5, 2.6.1.57
   2-oxoglutarate(2-) + L-phenylalanine zwitterion ⇌ L-glutamate(1-) + keto-phenylpyruvate  (cytosol)
   Genes: MBHGLPMA_04183 or MBHGLPMA_01589 or MBHGLPMA_04484

13. tyrosine transaminase, EC 2.6.1.1, 2.6.1.5, 2.6.1.57
   2-oxoglutarate(2-) + L-tyrosine ⇌ 3-(4-hydroxyphenyl)pyruvate + L-glutamate(1-)  (cytosol)
   Genes: MBHGLPMA_04183 or MBHGLPMA_01589 or MBHGLPMA_04484

14. shikimate kinase, EC 2.7.1.71
   ATP(4-) + shikimate → ADP(3-) + hydron + 3-phosphonatoshikimate(3-)  (cytosol)
   Genes: MBHGLPMA_00361 or MBHGLPMA_01028

15. 3-phosphoshikimate 1-carboxyvinyltransferase, EC 2.5.1.19
   phosphonatoenolpyruvate + 3-phosphonatoshikimate(3-) ⇌ 5-O-(1-carboxylatovinyl)-3-phosphonatoshikimate + phosphate  (cytosol)
   Genes: MBHGLPMA_01569

16. chorismate synthase, EC 4.2.3.5
   5-O-(1-carboxylatovinyl)-3-phosphonatoshikimate → chorismate(2-) + phosphate  (cytosol)
   Genes: MBHGLPMA_03086

17. anthranilate synthase, EC 4.1.3.27
   chorismate(2-) + L-glutamine → anthranilate + L-glutamate(1-) + hydron + pyruvate  (cytosol)
   Genes: MBHGLPMA_01981 and MBHGLPMA_01982

18. anthranilate phosphoribosyltransferase, EC 2.4.2.18
   anthranilate + 5-O-phosphonato-alpha-D-ribofuranosyl diphosphate(5-) → diphosphate(3-) + N-(5-phosphonato-beta-D-ribosyl)anthranilate  (cytosol)
   Genes: MBHGLPMA_01981

19. phosphoribosylanthranilate isomerase (irreversible), EC 5.3.1.24
   N-(5-phosphonato-beta-D-ribosyl)anthranilate → 1-(2-carboxylatophenylamino)-1-deoxy-D-ribulose 5-phosphate(3-)  (cytosol)
   Genes: MBHGLPMA_01980

20. acetyl-CoA:anthranilate acetyltransferase
   acetyl-CoA(4-) + anthranilate → N-acetylanthranilate + coenzyme A(4-)  (cytosol)
   Genes: MBHGLPMA_02148

21. chorismate mutase, EC 5.4.99.5
   chorismate(2-) → prephenate(2-)  (cytosol)
   Genes: MBHGLPMA_03355 or MBHGLPMA_03356

22. prephenate dehydrogenase, EC 1.3.1.12
   NAD(1-) + prephenate(2-) → 3-(4-hydroxyphenyl)pyruvate + CO2 + NADH(2-)  (cytosol)
   Genes: MBHGLPMA_03356

23. phospho-L-tyrosine phosphatase (periplasmic)
   H2O + O(4)-phosphonatotyrosine(2-) → phosphate + L-tyrosine  (periplasm)
   Genes: MBHGLPMA_04181

24. Quinate dehydrogenase, EC 1.1.1.24, 1.1.1.282
   NAD(1-) + (-)-quinic acid → 3-dehydroquinate + 2 hydron + NADH(2-)  (cytosol)
   Genes: MBHGLPMA_02411

Subsystem: Tyrosine, Tryptophan, and Phenylalanine Metabolism